Lactobacillus rhamnosus PEL5 (Tjmoutinho/Lactobacillus): genome-scale metabolic model of Lacticaseibacillus rhamnosus
File 1457395.3.xml in the GitHub repository Tjmoutinho/Lactobacillus.

The model has 1118 reactions, 1170 metabolites and 616 genes. Metabolites by compartment: cytosol 1067, extracellular 103.
The model file names no subsystems; reactions are grouped by the subsystem or pathway that their identifiers have in BiGG, VMH, KEGG or MetaCyc, so a group may be only a fragment of its pathway.

Subsystems (reactions, genes):
- Reactions with no subsystem: 300, 223
- Transport: 108, 107
- Exchange and demand reactions: 104, 0
- Purine metabolism: 52, 39
- Pyrimidine metabolism: 45, 39
- Glycolysis / Gluconeogenesis: 23, 35
- Glycine, serine and threonine metabolism: 20, 21
- Pentose phosphate pathway: 19, 27
- Galactose metabolism: 17, 29
- Histidine metabolism: 15, 15
- Amino sugar and nucleotide sugar metabolism: 15, 19
- Pentose and glucuronate interconversions: 14, 17
- Porphyrin and chlorophyll metabolism: 14, 3
- Starch and sucrose metabolism: 12, 13
- Arginine and proline metabolism: 12, 9
- Alanine, aspartate and glutamate metabolism: 12, 13
- Fatty acid biosynthesis: 12, 5
- One carbon pool by folate: 11, 7
- Pantothenate and CoA biosynthesis: 10, 6
- Glycerophospholipid metabolism: 10, 9
- Pyruvate metabolism: 10, 19
- Fructose and mannose metabolism: 10, 17
- Nicotinate and nicotinamide metabolism: 10, 9
- Terpenoid backbone biosynthesis: 9, 11
- Cysteine and methionine metabolism: 9, 12
- Streptomycin biosynthesis: 8, 12
- Lysine biosynthesis: 8, 6
- Propanoate metabolism: 8, 11
- Glyoxylate and dicarboxylate metabolism: 8, 8
- Peptidoglycan biosynthesis: 7, 5
- Thiamine metabolism: 7, 8
- Phenylalanine, tyrosine and tryptophan biosynthesis: 7, 9
- Naphthalene degradation: 7, 3
- Ubiquinone and other terpenoid-quinone biosynthesis: 7, 6
- Primary bile acid biosynthesis: 6, 2
- Vitamin B6 metabolism: 6, 4
- Fatty acid elongation: 6, 1
- Inositol phosphate metabolism: 6, 7
- Anthocyanin biosynthesis: 6, 1
- Glutathione metabolism: 5, 6
- Sphingolipid metabolism: 4, 3
- Atrazine degradation: 4, 2
- Retinol metabolism: 4, 3
- Carbon fixation in photosynthetic organisms: 4, 6
- Valine, leucine and isoleucine degradation: 4, 2
- Folate biosynthesis: 4, 2
- Tryptophan metabolism: 4, 3
- Methane metabolism: 3, 6
- Phenylalanine metabolism: 3, 6
- Citrate cycle (TCA cycle): 3, 2
- Glycerolipid metabolism: 3, 5
- Ascorbate and aldarate metabolism: 3, 4
- Taurine and hypotaurine metabolism: 3, 5
- Geraniol degradation: 3, 1
- Riboflavin metabolism: 3, 2
- Chloroalkane and chloroalkene degradation: 3, 3
- Drug metabolism - cytochrome P450: 3, 2
- Butanoate metabolism: 3, 4
- D-Glutamine and D-glutamate metabolism: 3, 3
- Limonene and pinene degradation: 2, 1
- glycerol-3-phosphate to cytochrome bo oxidase electron transfer: 2, 1
- beta-Alanine metabolism: 2, 3
- Fatty Acid Degradation: 2, 3
- Steroid biosynthesis: 2, 1
- Arachidonic acid metabolism: 2, 1
- Ether lipid metabolism: 2, 1
- Polycyclic aromatic hydrocarbon degradation: 2, 1
- Lysine degradation: 2, 1
- D-Alanine metabolism: 2, 2
- Carotenoid biosynthesis: 2, 2
- Glycosphingolipid biosynthesis - ganglio series: 2, 2
- Benzoate degradation: 2, 2
- long-chain fatty acid activation: 2, 1
- Drug metabolism - other enzymes: 2, 2
- C5-Branched dibasic acid metabolism: 2, 2
- Tyrosine metabolism: 2, 4
- superpathway of chorismate metabolism: 2, 0
- glycine betaine biosynthesis IV (from glycine): 2, 0
- S-adenosyl-L-methionine cycle I: 1, 1
- superpathway of purines degradation in plants: 1, 1
- (aminomethyl)phosphonate degradation: 1, 1
- Phosphonate and phosphinate metabolism: 1, 1
- pyruvate fermentation to opines: 1, 1
- fructan biosynthesis: 1, 2
- glycerol degradation I: 1, 2
- citrate lyase activation: 1, 1
- Clavulanic acid biosynthesis: 1, 1
- Aminobenzoate degradation: 1, 1
- Synthesis and degradation of ketone bodies: 1, 1
- Lipoic acid metabolism: 1, 1
- succinoglycan biosynthesis: 1, 2
- Selenocompound metabolism: 1, 2
- Flavone and flavonol biosynthesis: 1, 1
- rubber biosynthesis: 1, 1
- Nitrogen metabolism: 1, 1
- sophoraflavanone G biosynthesis: 1, 1
- glycerol degradation V: 1, 3
- heterolactic fermentation: 1, 2
- ATP biosynthesis: 1, 5
- Lipopolysaccharide biosynthesis: 1, 1
- superpathway of methylglyoxal degradation: 1, 2
- aerobic respiration I (cytochrome c): 1, 1
- dibenzothiophene desulfurization: 1, 1
- lactose degradation II: 1, 1
- Cyanoamino acid metabolism: 1, 1
- ophiobolin F biosynthesis: 1, 3
- Metabolism of xenobiotics by cytochrome P450: 1, 2
- vicianin bioactivation: 1, 1
- L-lysine biosynthesis V: 1, 1
- superpathway of cytosolic glycolysis (plants), pyruvate dehydrogenase and TCA cycle: 1, 1
- Styrene degradation: 1, 1
- sedoheptulose bisphosphate bypass: 1, 2
- pentose phosphate pathway (oxidative branch) I: 1, 1
- 2'-deoxymugineic acid phytosiderophore biosynthesis: 1, 1
- superpathway of pentose and pentitol degradation: 1, 1
- L-leucine degradation I: 1, 0
- L-isoleucine degradation I: 1, 0
- poly(ribitol phosphate) wall teichoic acid biosynthesis I (B. subtilis): 1, 0
- enterobacterial common antigen biosynthesis: 1, 0

Biomass reaction GramPositiveBiomass auto biomass: 41.2914 ATP + 0.00793966 NAD + 0.00793966 NADP + 0.00793966 CoA + 0.00793966 FAD + 0.00793966 Pyridoxal phosphate + 0.00793966 S-Adenosyl-L-methionine + 0.261005 L-Glutamate + 0.00793966 Heme + 0.00793966 Mn2+ + 0.409331 Glycine + 0.00793966 Zn2+ + 0.267561 L-Alanine + 0.0424026 GTP + 0.323695 L-Lysine + 0.148326 L-Aspartate + 0.00793966 GSH + 0.00793966 Sulfate + 0.193398 L-Arginine + 0.0261242 CTP + 0.261005 L-Glutamine + 0.216753 L-Serine + 0.00793966 TPP + 0.00793966 Cu2+ + 0.113498 L-Methionine + 0.0282247 UTP + 0.00793966 Ca2+ + 0.0544956 L-Tryptophan + 0.176189 L-Phenylalanine + 41.257 H+ + 0.11104 L-Tyrosine + 0.056954 L-Cysteine + 0.00793966 Tetrahydrofolate + 0.00793966 Cl- + 0.34746 L-Leucine + 0.014324 dATP + 0.00793966 Putrescine + 0.0819482 L-Histidine + 0.161028 L-Proline + 0.148326 L-Asparagine + 0.00793966 Co2+ + 0.307716 L-Valine + 0.186842 L-Threonine + 0.00793966 Calomide + 0.00793966 10-Formyltetrahydrofolate + 0.00793966 K+ + 0.00793966 Riboflavin + 0.0125503 dGTP + 0.00793966 Mg + 0.00793966 Spermidine + 0.270429 L-Isoleucine + 0.00793966 5-Methyltetrahydrofolate + 0.0125503 dCTP + 0.014324 TTP + 0.00793966 Siroheme + 0.00180606 Bactoprenyl diphosphate + 0.00793966 Fe2+ + 0.00793966 fe3 + 0.00180606 tcam + 0.00793966 ACP + 0.00793966 2-Demethylmenaquinone 8 + 0.00793966 Menaquinone 8 + 0.00858713 phosphatidylethanolamine dioctadecanoyl + 0.00858713 Phosphatidylglycerol dioctadecanoyl + 0.00793966 Ubiquinone-8 + 0.00180606 Peptidoglycan polymer (n subunits) + 0.00180606 glycerol teichoic acid (n=45), linked, unsubstituted + 0.00180606 glycerol teichoic acid (n=45), linked, D-ala substituted + 0.00180606 glycerol teichoic acid (n=45), linked, glucose substituted + 0.00858713 Diisoheptadecanoylphosphatidylethanolamine + 0.00858713 Dianteisoheptadecanoylphosphatidylethanolamine + 0.00858713 Diisoheptadecanoylphosphatidylglycerol + 0.00858713 Dianteisoheptadecanoylphosphatidylglycerol + 0.00180606 Stearoyllipoteichoic acid (n=24), linked, unsubstituted + 0.00180606 Isoheptadecanoyllipoteichoic acid (n=24), linked, unsubstituted + 0.00180606 Anteisoheptadecanoyllipoteichoic acid (n=24), linked, unsubstituted + 0.00180606 Stearoyllipoteichoic acid (n=24), linked, glucose substituted + 0.00180606 Isoheptadecanoyllipoteichoic acid (n=24), linked, glucose substituted + 0.00180606 Anteisoheptadecanoyllipoteichoic acid (n=24), linked, glucose substituted + 0.00180606 Stearoyllipoteichoic acid (n=24), linked, N-acetyl-D-glucosamine + 0.00180606 Isoheptadecanoyllipoteichoic acid (n=24), linked, N-acetyl-D-glucosamine + 0.00180606 Anteisoheptadecanoyllipoteichoic acid (n=24), linked, N-acetyl-D-glucosamine + 0.00180606 Stearoyllipoteichoic acid (n=24), linked, D-alanine substituted + 0.00180606 Isoheptadecanoyllipoteichoic acid (n=24), linked, D-alanine substituted + 0.00180606 Anteisoheptadecanoyllipoteichoic acid (n=24), linked, D-alanine substituted + 0.00858713 Stearoylcardiolipin (B. subtilis) + 0.00858713 Isoheptadecanoylcardiolipin (B. subtilis) + 0.00858713 Anteisoheptadecanoylcardiolipin (B. subtilis) + Protein biosynthesis + DNA replication + RNA transcription => 45.354 H2O + 41.257 ADP + 41.2491 Phosphate + 0.184895 PPi + 0.00793966 Dimethylbenzimidazole + 0.00793966 Cobinamide + Biomass + 0.00793966 apo-ACP + 0.00722423 Peptidoglycan polymer (n-1 subunits)